47671.4 (emmamglass/ProbioticsAndWomensHealth): Exchange and demand reactions
Organism: Lautropia mirabilis
46 reactions.

Boundary reactions, extracellular, both ways: Na+; Deoxycytidine; Nitrate; Phosphate; Co2+; Folate; Adenosine; L-Glutamate; Riboflavin; L-Tyrosine; L-Histidine; Mn2+; Trithionate; K+; L-Phenylalanine; Nitrite; BIOT; Fe2+; L-Proline; Cl-; Thiamin; PAN; L-Valine; Pyridoxol; L-Methionine; Mg; L-Tryptophan; Ca2+; Nicotinamide; L-Leucine; H2O; H+; Menaquinol 8; L-Alanine; L-Arginine; L-Asparagine; L-Aspartate; L-Cysteine; L-Glutamine; Glycine; L-Isoleucine; L-Lysine; L-Serine; L-Threonine; D-Glucose.

Boundary reactions, cytosol, leaves the system: Biomass.